One subsystem of Path2Models BMID000000140490, a genome-scale metabolic model of Rhodospirillum photometricum DSM 122: 13 reactions and 15 genes.
The model assigns no subsystems; reactions are grouped by the KEGG pathway of their KEGG reaction, so a group may be only a fragment of its pathway. Arrows are two-way because the pipeline did not curate directions.

reaction | equation | compartment | EC | gene rule | PMID
Phenylacetate:CoA ligase | diphosphate(3-) + AMP + phenylacetyl-CoA(4-) <-> CoA + ATP + phenylacetate | intracellular | 6.2.1.-, 6.2.1.30 | RSPPHO_00575 or RSPPHO_01412 or RSPPHO_01664 | -
L-Phenylalanine:2-oxoglutarate aminotransferase | 2-oxoglutarate + L-phenylalanine <-> keto-phenylpyruvate + L-glutamate | intracellular | 2.6.1.1, 2.6.1.24, 2.6.1.42, 2.6.1.5, 2.6.1.57, 2.6.1.58, 2.6.1.60, 2.6.1.7, 2.6.1.9 | RSPPHO_02217 or RSPPHO_02633 or RSPPHO_01344 or RSPPHO_01991 | -
D-Phenylalanine:2-oxoglutarate aminotransferase | 2-oxoglutarate + D-phenylalanine zwitterion <-> keto-phenylpyruvate + D-glutamate | intracellular | 2.6.1.21 | RSPPHO_01216 | -
D-phenylalanine:acceptor oxidoreductase (deaminating) | H2O + D-phenylalanine zwitterion + an oxidized electron acceptor <-> NH4(+) + keto-phenylpyruvate + AH2 | intracellular | 1.4.99.1 | RSPPHO_00811 | -
L-phenylalanine:NAD+ oxidoreductase (deaminating) | H2O + NAD(+) + L-phenylalanine <-> H(+) + NADH(2-) + NH4(+) + keto-phenylpyruvate | intracellular | 1.4.1.20, 1.4.1.9 | RSPPHO_01344 or RSPPHO_01991 or RSPPHO_02217 or RSPPHO_02633 | -
(S)-3-hydroxyacyl-CoA:NAD+ oxidoreductase | H(+) + NADH(2-) + 3-oxoadipyl-CoA(5-) <-> 3-hydroxyadipyl-CoA + NAD(+) | intracellular | 1.1.1.157, 1.1.1.35 | RSPPHO_00646 | -
(3S)-3-hydroxyacyl-CoA hydro-lyase | H2O + 2,3-didehydroadipoyl-CoA <-> 3-hydroxyadipyl-CoA | intracellular | 4.2.1.17 | RSPPHO_01357 or RSPPHO_02033 | -
L-Phenylalanine:oxygen oxidoreductase (deaminating) | H2O + dioxygen + L-phenylalanine <-> NH4(+) + keto-phenylpyruvate + hydrogen peroxide | intracellular | 1.4.3.2 | RSPPHO_01344 or RSPPHO_01991 or RSPPHO_02217 or RSPPHO_02633 | -
L-phenylalanine:pyruvate aminotransferase | pyruvate + L-phenylalanine <-> keto-phenylpyruvate + L-alanine zwitterion | intracellular | 2.6.1.58 | RSPPHO_01344 or RSPPHO_01991 or RSPPHO_02217 or RSPPHO_02633 | -
N-Benzoylglycine amidohydrolase | benzoate + glycine <-> N-benzoylglycine + H2O | intracellular | 3.5.1.32 | RSPPHO_00867 | -
L-Phenylalanine:oxygen 2-oxidoreductase (decarboxylating) | dioxygen + L-phenylalanine <-> CO(2) + 2-phenylacetamide | intracellular | 1.11.1.21, 1.11.1.7 | RSPPHO_01152 | -
2-(1,2-epoxy-1,2-dihydrophenyl)acetyl-CoA isomerase | oxepin-CoA <-> 2-(1,2-epoxy-1,2-dihydrophenyl)acetyl-CoA | intracellular | 5.3.3.18 | RSPPHO_02292 | -
R09839 | CoA + 3-oxo-5,6-dehydrosuberyl-CoA <-> acetyl-CoA(4-) + 2,3-didehydroadipoyl-CoA | intracellular | - | RSPPHO_02292 | -

Subsystem: Phenylalanine metabolism